Folate Metabolism in an organism or community that the file does not name
Subsystem of 147 (SBRG/bigg_models), a genome-scale metabolic model of an organism or community that the file does not name. It holds 9 reactions and 10 genes.

1. Glycolaldehyde dehydrogenase, EC 1.2.1.21
   Glycolaldehyde + H2O + NAD+ -> Glycolate + NADH + 2 H+  (cytosol)
   Genes: ECSF_1343

2. Aminomethyltransferase, EC 2.1.2.10
   H+ + 5-Formyltetrahydrofolate -> H2O + 5,10-Methenyltetrahydrofolate  (cytosol)
   Genes: ECSF_2705

3. Methenyltetrahydrofolate cyclohydrolase, EC 1.5.1.15, 3.5.4.9
   H2O + 5,10-Methenyltetrahydrofolate <-> 10-Formyltetrahydrofolate + H+  (cytosol)
   Genes: ECSF_0492

4. Formyltetrahydrofolate deformylase, EC 3.5.1.10
   H2O + 10-Formyltetrahydrofolate -> Formate + 5,6,7,8-Tetrahydrofolate + H+  (cytosol)
   Genes: ECSF_1213

5. Formate-tetrahydrofolate ligase, EC 6.3.4.3
   ATP + 5,6,7,8-Tetrahydrofolate + Formate -> 10-Formyltetrahydrofolate + Phosphate + ADP  (cytosol)

6. Glycine Cleavage System, EC 1.4.4.2, 1.8.1.4, 2.1.2.10
   NAD+ + Glycine + 5,6,7,8-Tetrahydrofolate -> CO2 + Ammonium + NADH + 5,10-Methylenetetrahydrofolate  (cytosol)
   Genes: ECSF_2698 and ECSF_2697 and ECSF_2699 and ECSF_0129

7. Methylenetetrahydrofolate dehydrogenase (NADP), EC 1.5.1.5
   5,10-Methylenetetrahydrofolate + NADP+ <-> NADPH + 5,10-Methenyltetrahydrofolate  (cytosol)
   Genes: ECSF_0492

8. Tetrahydrofolate aminomethyltransferase, EC 2.1.2.10
   H2O + 5,10-Methenyltetrahydrofolate -> 5-Formyltetrahydrofolate + H+  (cytosol)
   Genes: ECSF_2389

9. 5,10-methylenetetrahydrofolate reductase (NADH), EC 1.5.1.20
   5,10-Methylenetetrahydrofolate + NADH + 2 H+ -> NAD+ + 5-Methyltetrahydrofolate  (cytosol)
   Genes: ECSF_3803